output_orthofinder_from_UTI89 (PaulineGHG/aucomana): L-lysine fermentation to acetate and butanoate
Organism: an organism or community that the file does not name
4 reactions and 9 genes.

1. acetate kinase (ACETATEKIN-RXN)
   ATP + acetate <-> ADP + acetyl phosphate  (cytosol)
   Genes: (ECIAI1_3264) or (ECIAI1_2371)

2. phosphate acetyltransferase (PHOSACETYLTRANS-RXN)
   phosphate + acetyl-CoA <-> acetyl phosphate + CoA  (cytosol)
   Genes: (ECIAI1_2506) or (ECIAI1_2372)

3. acetyl-CoA acetyltransferase (ACETYL-COA-ACETYLTRANSFER-RXN)
   2 acetyl-CoA <-> CoA + acetoacetyl-CoA  (cytosol)
   Genes: (ECIAI1_2954 and ECIAI1_1489) or (ECIAI1_4038) or (ECIAI1_2419)

4. Hypothetical protein YjeK (LYSINE-23-AMINOMUTASE-RXN)
   L-lysine -> L-β-lysine  (cytosol)
   Genes: ECIAI1_4381